One subsystem of Path2Models BMID000000140642, a genome-scale metabolic model of Rothia dentocariosa (strain ATCC 17931 / CDC X599 / XDIA): 1 reaction and 2 genes.
The model assigns no subsystems; reactions are grouped by the KEGG pathway of their KEGG reaction, so a group may be only a fragment of its pathway. Arrows are two-way because the pipeline did not curate directions.

- H2O + 4-fumarylacetoacetate(2-) <=> H(+) + acetoacetate + fumarate(2-) in the intracellular. 4-fumarylacetoacetate fumarylhydrolase (EC 3.7.1.2), encoded by MetaCyc_GHPW_2094_MONOMER or MetaCyc_GHPW_2247_MONOMER.

Genes: MetaCyc_GHPW_2094_MONOMER, MetaCyc_GHPW_2247_MONOMER

Subsystem: Styrene degradation